Lactobacillus sakei strain RI-500 (Tjmoutinho/Lactobacillus): Glycerolipid metabolism
Organism: Latilactobacillus sakei
3 reactions and 6 genes.
The model file names no subsystems; reactions are grouped by the subsystem or pathway that their identifiers have in BiGG, VMH, KEGG or MetaCyc, so a group may be only a fragment of its pathway.

reaction | equation | compartment | EC | gene rule | PMID
rxn00615_c: ATP:glycerol 3-phosphotransferase | ATP + Glycerol <-> ADP + H+ + Glycerol-3-phosphate | cytosol | 2.7.1.30 | 1599__SBML_DOTBSBML_DOT__peg_._1151 | -
rxn00763_c: Glycerol:NAD+ oxidoreductase | NAD + Glycerol <-> NADH + H+ + D-Glyceraldehyde | cytosol | 1.1.1.-, 1.1.1.1, 1.1.1.21 | 1599__SBML_DOTBSBML_DOT__peg_._1000 or 1599__SBML_DOTBSBML_DOT__peg_._306 or 1599__SBML_DOTBSBML_DOT__peg_._487 or 1599__SBML_DOTBSBML_DOT__peg_._854 | -
rxn02235_c: propane-1,3-diol:NAD+ 1-oxidoreductase | NAD + 1,3-Propanediol <-> NADH + H+ + 3-Hydroxypropanal | cytosol | 1.1.1.202 | 1599__SBML_DOTBSBML_DOT__peg_._22 or 1599__SBML_DOTBSBML_DOT__peg_._22 | -